One subsystem of EMBL GEMs Klebsiella oxytoca CAV1374, a genome-scale metabolic model of Klebsiella oxytoca CAV1374: 3 reactions and 5 genes.
The model file names no subsystems; reactions are grouped by the subsystem or pathway that their identifiers have in BiGG, VMH, KEGG or MetaCyc, so a group may be only a fragment of its pathway.

- D-Glyceraldehyde + H+ + NADPH → Glycerol + NADP+ in the cytosol. Alcohol dehydrogenase  glycerol  NADP (EC 1.1.1.72), encoded by WP_032749514.1.
- ATP + Dihydroxyacetone → ADP + Dihydroxyacetone phosphate + H+ in the cytosol. Dihydroxyacetone kinase (EC 2.7.1.29), encoded by WP_025107710.1 or WP_032751349.1.
- D-Glyceraldehyde + H2O + NAD+ → (R)-Glycerate + 2 H+ + NADH in the cytosol. D-Glyceraldehyde dehydrogenase (EC 1.2.1.3), encoded by WP_032750915.1 or WP_032751220.1.

Genes: WP_032749514.1, WP_025107710.1, WP_032751349.1, WP_032750915.1, WP_032751220.1

Subsystem: Glycerolipid metabolism